Path2Models BMID000000142558: Polyketide sugar unit biosynthesis
Organism: Bacillus amyloliquefaciens IT-45
4 reactions and 4 genes.
The model assigns no subsystems; reactions are grouped by the KEGG pathway of their KEGG reaction, so a group may be only a fragment of its pathway. Arrows are two-way because the pipeline did not curate directions.

1. dTDP-6-deoxy-L-talose:NADP+ 4-oxidoreductase, EC 1.1.1.133, 1.1.1.134
   H(+) + dTDP-4-dehydro-6-deoxy-L-mannose(2-) + NADPH <=> NADP(+) + dTDP-6-deoxy-beta-L-mannose  (intracellular)
   Genes: KSO_001550

2. dTDP-4-dehydro-6-deoxy-D-glucose 3,5-epimerase, EC 5.1.3.13
   dTDP-4-dehydro-6-deoxy-L-mannose(2-) <=> dTDP-4-dehydro-6-deoxy-alpha-D-glucose  (intracellular)
   Genes: KSO_001555

3. dTDPglucose 4,6-hydro-lyase, EC 4.2.1.46
   H2O + dTDP-4-dehydro-6-deoxy-alpha-D-glucose <=> dTDP-alpha-D-glucose  (intracellular)
   Genes: KSO_001545

4. dTTP:alpha-D-glucose-1-phosphate thymidylyltransferase, EC 2.7.7.24, 2.7.7.33
   H(+) + diphosphate(3-) + dTDP-alpha-D-glucose <=> H(+) + dTTP(3-) + alpha-D-glucose 1-phosphate(2-)  (intracellular)
   Genes: KSO_001540